Organism: Escherichia coli W
Category: Metabolite Pathway / Metabolic
Propagated by homology from SMP0290493

## Description
The salAR operon in Acinetobacter sp. strain ADP1 is a sophisticated regulatory unit that plays a crucial role in the catabolism of salicylate, a compound that can originate from sources such as ethyl salicylate. When the concentration of salicylate in the environment reaches a high level, it acts as an inducer for the regulatory protein SalR. Upon its activation, SalR binds to the promoter region of the salAR operon, initiating the transcription of its genes. This process primarily enhances the expression of salA, which encodes salicylate hydroxylase. This enzyme catalyzes the conversion of salicylate into catechol, an important metabolic intermediate. Once produced, catechol is further processed by the catBCIJFD operon, which is integral to the subsequent degradation pathway. This operon facilitates the transformation of catechol into 3-Oxoadipate , which is then broken down into succinate. Succinate is a pivotal component that enters the tricarboxylic acid (TCA) cycle, thereby contributing to the organism’s energy production. Through this metabolic route, Acinetobacter sp. strain ADP1 not only efficiently utilizes salicylate and its derivatives as carbon sources but also integrates the breakdown products into its broader energy-generating pathways. This seamless transition from salicylate to catechol and subsequently to succinate underscores the intricacy and efficiency of metabolic regulation in responses to environmental cues, illustrating the organism's ability to adapt to diverse substrates and optimize its energy yield.

Pathway: Catabolism of salicylate esters (SalAR Operon activation) (SMP0538393)